One subsystem of model_delbrueckii (saranicolesousa/S4WC), a genome-scale metabolic model of an organism or community that the file does not name: 7 reactions and 7 genes.
The model file names no subsystems; reactions are grouped by the subsystem or pathway that their identifiers have in BiGG, VMH, KEGG or MetaCyc, so a group may be only a fragment of its pathway.

reaction | equation | compartment | EC | gene rule | PMID
GTP 7.8-8.9-dihydrolase (diphosphate-forming) (3.5.4.25) | GTP(4-) + 3 H2O → 2,5-diamino-4-hydroxy-6-(5-phosphonatoribosylamino)pyrimidine + formate + 2 H+ + diphosphate(3-) | cytosol | 3.5.4.25 | CCE93009 | -
2,5-diamino-6-(5-phospho-D-ribitylamino)pyrimidin-4(3H)-one:NADP+ 1'-oxidoreductase (1.1.1.302) | 2,5-diamino-4-hydroxy-6-(5-phosphonatoribosylamino)pyrimidine + H+ + NADPH(4-) → 2,5-diamino-6-(1-D-ribitylamino)pyrimidin-4(3H)-one 5'-phosphate(2-) + NADP(3-) | cytosol | 1.1.1.302 | CCE92094 | -
2.5-diamino-6-(5-phospho-D-ribitylamino)pyrimidin-4(3H)-one:NAD+ 1'-oxidoreductase (1.1.1.302) | 2,5-diamino-4-hydroxy-6-(5-phosphonatoribosylamino)pyrimidine + H+ + NADH(2-) → 2,5-diamino-6-(1-D-ribitylamino)pyrimidin-4(3H)-one 5'-phosphate(2-) + NAD(1-) | cytosol | 1.1.1.302 | CCE92094 | -
D-ribulose 5-phosphate formate-lyase (L-3.4-dihydroxybutan-2-one 4-phosphate-forming) (4.1.99.12) | D-ribulose 5-phosphate → (2S)-2-hydroxy-3-oxobutyl phosphate(2-) + formate + H+ | cytosol | 4.1.99.12 | CCE92112 | -
5-amino-6-(D-ribitylamino)uracil butanedionetransferase (2.5.1.78) | 5-amino-6-(D-ribitylamino)uracil + (2S)-2-hydroxy-3-oxobutyl phosphate(2-) ⇌ 6,7-dimethyl-8-(1-D-ribityl)lumazine(1-) + 2 H2O + H+ + phosphate | cytosol | 2.5.1.78 | CCE89358 | -
6.7-Dimethyl-8-(1-D-ribityl)lumazine:6.7-dimethyl-8-(1-D-ribityl)lumazine 2.3-butanediyltransferase (2.5.1.9) | 2 6,7-dimethyl-8-(1-D-ribityl)lumazine(1-) + H+ → 5-amino-6-(D-ribitylamino)uracil + riboflavin(1-) | cytosol | 2.5.1.9 | CCE94125 | -
riboflavin-5-phosphate phosphohydrolase (3.1.3.2) | FMN(3-) + H2O → riboflavin(1-) + phosphate | extracellular | 3.1.3.2, 3.1.3.102 | CCE93372 or CCE92831 | -

Genes: CCE92094, CCE89358, CCE94125, CCE93009, CCE92112, CCE93372, CCE92831

Subsystem: Riboflavin metabolism